One subsystem of KBase model GCF_000025345.1, a genome-scale metabolic model of Geodermatophilus obscurus DSM 43160: 13 reactions and 14 genes.
The model file names no subsystems; reactions are grouped by the subsystem or pathway that their identifiers have in BiGG, VMH, KEGG or MetaCyc, so a group may be only a fragment of its pathway.

1. Trehalose-6-phosphate phosphohydrolase, EC 3.1.3.12
   H2O + Trehalose 6-phosphate → Phosphate + TRHL  (cytosol)
   Genes: GOBS_RS24560

2. Maltose alpha-D-glucosylmutase, EC 5.4.99.16
   Maltose ⇌ TRHL  (cytosol)
   Genes: GOBS_RS15045 and GOBS_RS20035

3. alpha,alpha-Trehalose:orthophosphate beta-D-glucosyltransferase, EC 2.4.1.64
   Phosphate + TRHL ⇌ D-Glucose + beta-D-Glucose 1-phosphate  (cytosol)
   Genes: GOBS_RS13270 and GOBS_RS00450

4. Amylomaltase (maltotetraose), EC 2.4.1.25, 2.4.1.8, 3.2.1.20
   Maltose + Maltotetraose ⇌ D-Glucose + Maltopentaose  (cytosol)
   Genes: GOBS_RS15115

5. Maltose:phosphate 1-beta-D-glucosyltransferase, EC 2.4.1.8
   Phosphate + Maltose ⇌ D-Glucose + beta-D-Glucose 1-phosphate  (cytosol)
   Genes: GOBS_RS13270 and GOBS_RS00450

6. Amylomaltase (maltopentaose), EC 2.4.1.25, 2.4.1.8, 3.2.1.20
   Maltose + Maltopentaose ⇌ D-Glucose + Maltohexaose  (cytosol)
   Genes: GOBS_RS15115

7. Amylomaltase (maltotriose), EC 2.4.1.25, 2.4.1.8, 3.2.1.20
   Maltose + Amylotriose ⇌ D-Glucose + Maltotetraose  (cytosol)
   Genes: GOBS_RS15115

8. Maltodextrin glucosidase (maltotriose), EC 2.4.1.8, 3.2.1.20
   H2O + Amylotriose ⇌ D-Glucose + Maltose  (cytosol)
   Genes: GOBS_RS23945

9. maltose glucohydrolase, EC 3.2.1.20
   H2O + Maltose → 2 D-Glucose  (cytosol)
   Genes: GOBS_RS23945 or (GOBS_RS07545 and GOBS_RS08825)

10. beta-D-Glucose 1-phosphate 1,6-phosphomutase, EC 5.4.2.6
   beta-D-Glucose 1-phosphate ⇌ beta-D-Glucose 6-phosphate  (cytosol)
   Genes: GOBS_RS13275

11. sucrose:phosphate alpha-D-glucosyltransferase, EC 2.4.1.7
   Phosphate + Sucrose ⇌ D-Fructose + Glucose-1-phosphate  (cytosol)
   Genes: GOBS_RS18800

12. ATP:alpha-D-glucose-1-phosphate adenylyltransferase, EC 2.7.7.27
   ATP + Glucose-1-phosphate ⇌ PPi + ADPglucose  (cytosol)
   Genes: GOBS_RS05565 and GOBS_RS24525

13. CTP:alpha-D-glucose-1-phosphate cytidylyltransferase, EC 2.7.7.33
   CTP + Glucose-1-phosphate ⇌ PPi + CDP-glucose  (cytosol)
   Genes: GOBS_RS01845

Subsystem: Starch and sucrose metabolism